Arginine and proline metabolism in Saccharomyces cerevisiae S288C
Subsystem of Model Exported from COBRA Toolbox (hongzhonglu/yeast_GEM_multi_omics_analysis), a genome-scale metabolic model of Saccharomyces cerevisiae S288C. It holds 21 reactions and 12 genes.

- H+ + S-adenosyl-L-methionine -> CO2 + S-adenosylmethioninamine in the cytoplasm. adenosylmethionine decarboxylase, encoded by SPE2.
- putrescine + S-adenosylmethioninamine -> 5'-S-methyl-5'-thioadenosine + H+ + spermidine in the cytoplasm. spermidine synthase, encoded by SPE3.
- H2O + spermidine + ubiquinone-6 -> 4-aminobutanal + trimethylenediamine + ubiquinol-6 in the cytoplasm. deoxyhypusine synthase, cytosolic/mitochondrial, encoded by DYS1.
- S-adenosylmethioninamine + spermidine -> 5'-S-methyl-5'-thioadenosine + H+ + spermine in the cytoplasm. spermine synthase, encoded by SPE4.
- H2O + oxygen + spermine -> 3-aminopropanal + hydrogen peroxide + spermidine in the cytoplasm. poylamine oxidase, encoded by FMS1.
- acetyl-CoA + spermidine -> CoA + H+ + N(1)-acetylspermidine in the cytoplasm. spermidine acetyltransferase, no gene assigned.
- 4-aminobutanal + H2O + NAD -> gamma-aminobutyrate + 2 H+ + NADH in the cytoplasm. Aminobutyraldehyde dehydrogenase, encoded by ALD4.
- 1-pyrroline-3-hydroxy-5-carboxylic acid + 2 H2O + NAD <-> erythro-4-hydroxy-L-glutamic acid + H+ + NADH in the cytoplasm. L-1-pyrroline-3-hydroxy-5-carboxylate dehydrogenase, encoded by PUT2.
- H2O + L-4-hydroxyglutamic semialdehyde + NAD <-> erythro-4-hydroxy-L-glutamic acid + 2 H+ + NADH in the cytoplasm. L-4-hydroxyglutamate semialdehyde dehydrogenase, encoded by PUT2.
- 2-oxoglutarate + erythro-4-hydroxy-L-glutamic acid -> 4-hydroxy-2-oxoglutarate + L-glutamate in the cytoplasm. L-erythro-4-hydroxyglutamate:2-oxoglutarate aminotransferase, encoded by AAT2.
- ATP + L-glutamate -> ADP + L-gamma-glutamyl phosphate in the cytoplasm. glutamate 5-kinase, encoded by PRO1.
- H+ + L-gamma-glutamyl phosphate + NADPH -> L-glutamic 5-semialdehyde + NADP(+) + phosphate in the cytoplasm. glutamate-5-semialdehyde dehydrogenase, encoded by PRO2.
- L-glutamic 5-semialdehyde <-> 1-pyrroline-5-carboxylate + H+ + H2O in the cytoplasm. L-glutamate 5-semialdehyde dehydratase, no gene assigned.
- 1-pyrroline-5-carboxylate + 2 H+ + NADPH -> L-proline + NADP(+) in the cytoplasm. pyrroline-5-carboxylate reductase, encoded by PRO3.
- 2-oxoglutarate + erythro-4-hydroxy-L-glutamic acid -> 4-hydroxy-2-oxoglutarate + L-glutamate in the cytoplasm. L-erythro-4-hydroxyglutamate:2-oxoglutarate aminotransferase, encoded by AAT2.
- 2-oxoglutarate + ornithine -> L-glutamate + L-glutamic 5-semialdehyde in the cytoplasm. ornithine transaminase, encoded by CAR2.
- 1-pyrroline-3-hydroxy-5-carboxylic acid + H+ + H2O -> L-4-hydroxyglutamic semialdehyde in the cytoplasm. L-1-pyrroline-3-hydroxy-5-carboxylate spontaneous conversion to L-4-hydroxyglutamate semialdehyde, no gene assigned.
- N-phosphocreatine -> phosphate + creatinine in the cytoplasm. R07420, no gene assigned.
- ADP + H+ + N(omega)-phospho-L-arginine <-> ATP + L-arginine in the cytoplasm. ATP:L-arginine Nomega-phosphotransferase, no gene assigned.
- 1-pyrroline-3-hydroxy-5-carboxylic acid + 2 H+ + NADPH -> NADP(+) + trans-4-hydroxy-L-proline in the cytoplasm. L-hydroxyproline reductase (NADP), encoded by PRO3.
- NAD + trans-4-hydroxy-L-proline <-> 1-pyrroline-3-hydroxy-5-carboxylic acid + 2 H+ + NADH in the cytoplasm. trans-4-hydroxy-L-proline dehydrogenase, encoded by PRO3. New rxns from databases curation (PR #304)